Ubiquinone and other terpenoid-quinone biosynthesis in Schaalia georgiae DSM 6843
Subsystem of 1120942.4 (emmamglass/ProbioticsAndWomensHealth), a genome-scale metabolic model of Schaalia georgiae DSM 6843. It holds 18 reactions and 17 genes.
The model file names no subsystems; reactions are grouped by the subsystem or pathway that their identifiers have in BiGG, VMH, KEGG or MetaCyc, so a group may be only a fragment of its pathway.
Identifiers like php:PhaeoP97_02489 are KEGG genes, often of other species, which seem to stand in for this genome's matching genes.

1. R05614, EC 2.1.1.64
   2-Octaprenyl-3-methyl-5-hydroxy-6-methoxy-1,4-benzoquinone + S-Adenosyl-L-methionine <-> Ubiquinone-8 + S-Adenosyl-homocysteine + 3 H+  (cytosol)
   Genes: php:PhaeoP97_02489 or axe:P40_13845

2. S-Adenosyl-L-Methionine:3-(All-Trans-Octaprenyl)Benzene-1,2-Diol 2-O-Methyltransferase, EC 2.1.1.222
   2-Octaprenyl-6-hydroxyphenol + S-Adenosyl-L-methionine <-> 2-Octaprenyl-6-methoxyphenol + S-Adenosyl-homocysteine + H+  (cytosol)
   Genes: php:PhaeoP97_02489 or axe:P40_13845

3. S-Adenosyl-L-Methionine:3-Polyprenylcatechol 1-O-Methyltransferase;, EC 2.1.1.-, 2.1.1.222
   3-Polyprenylcatechol + S-Adenosyl-L-methionine <-> 2-Polyprenyl-6-methoxyphenol + S-Adenosyl-homocysteine + H+  (cytosol)
   Genes: php:PhaeoP97_02489 or axe:P40_13845

4. R08781, EC 2.1.1.114, 2.1.1.64
   2-Polyprenyl-3-methyl-5-hydroxy-6-methoxy-1,4-benzoquinone + S-Adenosyl-L-methionine <-> S-Adenosyl-homocysteine + Q  (cytosol)
   Genes: php:PhaeoP97_02489 or axe:P40_13845

5. R08774, EC 2.1.1.201
   2-Polyprenyl-6-methoxy-1,4-benzoquinone + S-Adenosyl-L-methionine <-> 2-Polyprenyl-3-methyl-6-methoxy-1,4-benzoquinone + S-Adenosyl-homocysteine + H+  (cytosol)
   Genes: nwr:E3U44_02470 or soo:FBF35_01885

6. S-Adenosyl-L-Methione:Demethylmenaquinone Methyltransferase, EC 2.1.1.163
   2dmmq7 + S-Adenosyl-L-methionine <-> mql7 + S-Adenosyl-homocysteine + H+  (cytosol)
   Genes: nwr:E3U44_02470 or soo:FBF35_01885

7. S-adenosyl-L-methione:demethylmenaquinol methyltransferase, EC 2.1.1.163
   Demethylmenaquinol + S-Adenosyl-L-methionine <-> Menaquinol + S-Adenosyl-homocysteine + H+  (cytosol)
   Genes: nwr:E3U44_02470 or soo:FBF35_01885

8. Nadh:Menaquinone Oxidoreductase, EC 1.6.5.2
   NADH + H+ + mql7 <-> NAD + Menaquinol  (cytosol)
   Genes: soo:FBF35_03725 or dat:HRM2_16600 or soo:FBF35_10240 or pact:CA264_10595

9. rxn03397_c, EC 2.1.1.201
   2-Octaprenyl-6-methoxy-1,4-benzoquinone + S-Adenosyl-L-methionine -> 2-Octaprenyl-3-methyl-6-methoxy-1,4-benzoquinone + S-Adenosyl-homocysteine + H+  (cytosol)
   Genes: nwr:E3U44_02470 or soo:FBF35_01885

10. Tyrosine Transaminase, EC 2.6.1.1, 2.6.1.5, 2.6.1.57
   L-Tyrosine + 2-Oxoglutarate <-> L-Glutamate + p-hydroxyphenylpyruvate  (cytosol)
   Genes: soo:FBF35_02155 or soo:FBF35_09975

11. Menf, EC 5.4.4.2, 5.4.99.6
   Chorismate <-> Isochorismate  (cytosol)
   Genes: soo:FBF35_01880

12. Sephchc Synthase, EC 2.2.1.9
   2-Oxoglutarate + H+ + Isochorismate -> 2-Succinyl-5-enolpyruvyl-6-hydroxy-3-cyclohexene-1-carboxylate + CO2  (cytosol)
   Genes: soo:FBF35_01870

13. (1R,6R)-6-hydroxy-2-succinylcyclohexa-2,4-diene-1-carboxylate hydrolyase (2-succinylbenzoate-forming), EC 4.2.1.113
   SHCHC -> H2O + Succinylbenzoate  (cytosol)
   Genes: amy:ADJ76_06260

14. O-Succinylbenzoate:CoA ligase (AMP-forming), EC 6.2.1.26
   Succinylbenzoate + ATP + CoA -> Succinylbenzoyl-CoA + PPi + AMP + H+  (cytosol)
   Genes: amy:ADJ76_06280

15. Naphthoate Synthase, EC 4.1.3.36
   H+ + Succinylbenzoyl-CoA <-> H2O + 1,4-Dihydroxy-2-naphthoyl-CoA  (cytosol)
   Genes: soo:FBF35_01860

16. 1,4-dihydroxy-2-naphthoyl-CoA hydrolase, EC 3.1.2.28
   1,4-Dihydroxy-2-naphthoyl-CoA + H2O -> CoA + H+ + 1-4-Dihydroxy-2-naphthoate  (cytosol)
   Genes: amy:ADJ76_02895

17. rxn04673, EC 2.5.1.-
   1-4-Dihydroxy-2-naphthoate + Phytyl diphosphate -> Demethylphylloquinone + CO2 + PPi + 2 H+  (cytosol)
   Genes: amy:ADJ76_06285

18. rxn04674, EC 2.1.1.163
   Demethylphylloquinone + S-Adenosyl-L-methionine -> Vitamin K1 + S-Adenosyl-homocysteine + H+  (cytosol)
   Genes: nwr:E3U44_02470 or soo:FBF35_01885

Genes: php:PhaeoP97_02489, axe:P40_13845, amy:ADJ76_06280, nwr:E3U44_02470, soo:FBF35_01885, soo:FBF35_02155, soo:FBF35_09975, soo:FBF35_03725, dat:HRM2_16600, soo:FBF35_10240, pact:CA264_10595, amy:ADJ76_06285, amy:ADJ76_02895, soo:FBF35_01880, soo:FBF35_01870, soo:FBF35_01860, amy:ADJ76_06260